# Fatty acid metabolism - Candidatus Vesicomyidisocius calyptogenae
KEGG pathway vok01212
Organism: Candidatus Vesicomyidisocius calyptogenae (Prokaryotes > Bacteria > other Gammaproteobacteria > Vesicomyidisocius)
Derived from the reference map by orthology, which does not show that the pathway is active here.
Class: Pathway map

[Fatty acid biosynthesis, elongation (module M00083, complete in this genome)]
1) Acetyl-[acyl-carrier protein] + Malonyl-[acyl-carrier protein] => Acetoacetyl-[acp]. Acetyl-[acyl-carrier protein] + Malonyl-[acyl-carrier protein] <=> Acetoacetyl-[acp] + CO2 + Acyl-carrier protein (R04355, EC 2.3.1.179, 2.3.1.41). Catalysed by 3-oxoacyl-[acyl-carrier-protein] synthase I: fabB (COSY_0900); 3-oxoacyl-[acyl-carrier-protein] synthase II: fabF (COSY_0521).
2) Acetoacetyl-[acp] => (3R)-3-Hydroxybutanoyl-[acyl-carrier protein]. (3R)-3-Hydroxybutanoyl-[acyl-carrier protein] + NADP+ <=> Acetoacetyl-[acp] + NADPH + H+ (R04533, EC 1.1.1.100). Catalysed by 3-oxoacyl-[acyl-carrier protein] reductase: fabG (COSY_0822).
3) (3R)-3-Hydroxybutanoyl-[acyl-carrier protein] => But-2-enoyl-[acyl-carrier protein]. (3R)-3-Hydroxybutanoyl-[acyl-carrier protein] <=> But-2-enoyl-[acyl-carrier protein] + H2O (R04428, EC 4.2.1.59). Catalysed by 3-hydroxyacyl-[acyl-carrier protein] dehydratase / trans-2-decenoyl-[acyl-carrier protein] isomerase: fabA (COSY_0899); 3-hydroxyacyl-[acyl-carrier-protein] dehydratase: fabZ (COSY_0509).
4) But-2-enoyl-[acyl-carrier protein] => Butyryl-[acp]. Butyryl-[acp] + NAD+ <=> But-2-enoyl-[acyl-carrier protein] + NADH + H+ (R04429, EC 1.3.1.9). Catalysed by enoyl-[acyl-carrier protein] reductase I: fabI (COSY_0600). Alternatively: Butyryl-[acp] + NADP+ <=> But-2-enoyl-[acyl-carrier protein] + NADPH + H+ (R04430, EC 1.3.1.10). Catalysed by enoyl-[acyl-carrier protein] reductase I: fabI.
5) Butyryl-[acp] + Malonyl-[acyl-carrier protein] => 3-Oxohexanoyl-[acp]. Butyryl-[acp] + Malonyl-[acyl-carrier protein] <=> 3-Oxohexanoyl-[acp] + CO2 + Acyl-carrier protein (R04952, EC 2.3.1.179, 2.3.1.41). Catalysed by 3-oxoacyl-[acyl-carrier-protein] synthase I: fabB; 3-oxoacyl-[acyl-carrier-protein] synthase II: fabF.
6) 3-Oxohexanoyl-[acp] => (3R)-3-Hydroxyhexanoyl-[acyl-carrier protein]. (3R)-3-Hydroxyhexanoyl-[acyl-carrier protein] + NADP+ <=> 3-Oxohexanoyl-[acp] + NADPH + H+ (R04953, EC 1.1.1.100). Catalysed by 3-oxoacyl-[acyl-carrier protein] reductase: fabG.
7) (3R)-3-Hydroxyhexanoyl-[acyl-carrier protein] => trans-Hex-2-enoyl-[acp]. (3R)-3-Hydroxyhexanoyl-[acyl-carrier protein] <=> trans-Hex-2-enoyl-[acp] + H2O (R04954, EC 4.2.1.59). Catalysed by 3-hydroxyacyl-[acyl-carrier protein] dehydratase / trans-2-decenoyl-[acyl-carrier protein] isomerase: fabA; 3-hydroxyacyl-[acyl-carrier-protein] dehydratase: fabZ.
8) trans-Hex-2-enoyl-[acp] => Hexanoyl-[acp]. Hexanoyl-[acp] + NAD+ <=> trans-Hex-2-enoyl-[acp] + NADH + H+ (R04955, EC 1.3.1.9). Catalysed by enoyl-[acyl-carrier protein] reductase I: fabI. Alternatively: Hexanoyl-[acp] + NADP+ <=> trans-Hex-2-enoyl-[acp] + NADPH + H+ (R04956, EC 1.3.1.10). Catalysed by enoyl-[acyl-carrier protein] reductase I: fabI.
9) Hexanoyl-[acp] + Malonyl-[acyl-carrier protein] => 3-Oxooctanoyl-[acp]. Hexanoyl-[acp] + Malonyl-[acyl-carrier protein] <=> 3-Oxooctanoyl-[acp] + CO2 + Acyl-carrier protein (R04957, EC 2.3.1.179, 2.3.1.41). Catalysed by 3-oxoacyl-[acyl-carrier-protein] synthase I: fabB; 3-oxoacyl-[acyl-carrier-protein] synthase II: fabF.
10) 3-Oxooctanoyl-[acp] => (3R)-3-Hydroxyoctanoyl-[acyl-carrier protein]. (3R)-3-Hydroxyoctanoyl-[acyl-carrier protein] + NADP+ <=> 3-Oxooctanoyl-[acp] + NADPH + H+ (R04536, EC 1.1.1.100). Catalysed by 3-oxoacyl-[acyl-carrier protein] reductase: fabG.
11) (3R)-3-Hydroxyoctanoyl-[acyl-carrier protein] => trans-Oct-2-enoyl-[acp]. (3R)-3-Hydroxyoctanoyl-[acyl-carrier protein] <=> trans-Oct-2-enoyl-[acp] + H2O (R04537, EC 4.2.1.59). Catalysed by 3-hydroxyacyl-[acyl-carrier protein] dehydratase / trans-2-decenoyl-[acyl-carrier protein] isomerase: fabA; 3-hydroxyacyl-[acyl-carrier-protein] dehydratase: fabZ.
12) trans-Oct-2-enoyl-[acp] => Octanoyl-[acp]. Octanoyl-[acp] + NAD+ <=> trans-Oct-2-enoyl-[acp] + NADH + H+ (R04958, EC 1.3.1.9). Catalysed by enoyl-[acyl-carrier protein] reductase I: fabI. Alternatively: Octanoyl-[acp] + NADP+ <=> trans-Oct-2-enoyl-[acp] + NADPH + H+ (R04959, EC 1.3.1.10). Catalysed by enoyl-[acyl-carrier protein] reductase I: fabI.
13) Octanoyl-[acp] + Malonyl-[acyl-carrier protein] => 3-Oxodecanoyl-[acp]. Octanoyl-[acp] + Malonyl-[acyl-carrier protein] <=> 3-Oxodecanoyl-[acp] + CO2 + Acyl-carrier protein (R04960, EC 2.3.1.179, 2.3.1.41). Catalysed by 3-oxoacyl-[acyl-carrier-protein] synthase I: fabB; 3-oxoacyl-[acyl-carrier-protein] synthase II: fabF.
14) 3-Oxodecanoyl-[acp] => (3R)-3-Hydroxydecanoyl-[acyl-carrier protein]. (3R)-3-Hydroxydecanoyl-[acyl-carrier protein] + NADP+ <=> 3-Oxodecanoyl-[acp] + NADPH (R04534, EC 1.1.1.100). Catalysed by 3-oxoacyl-[acyl-carrier protein] reductase: fabG.
15) (3R)-3-Hydroxydecanoyl-[acyl-carrier protein] => trans-Dec-2-enoyl-[acp]. (3R)-3-Hydroxydecanoyl-[acyl-carrier protein] <=> trans-Dec-2-enoyl-[acp] + H2O (R04535, EC 4.2.1.59). Catalysed by 3-hydroxyacyl-[acyl-carrier protein] dehydratase / trans-2-decenoyl-[acyl-carrier protein] isomerase: fabA; 3-hydroxyacyl-[acyl-carrier-protein] dehydratase: fabZ.
16) trans-Dec-2-enoyl-[acp] => Decanoyl-[acp]. Decanoyl-[acp] + NAD+ <=> trans-Dec-2-enoyl-[acp] + NADH + H+ (R04961, EC 1.3.1.9). Catalysed by enoyl-[acyl-carrier protein] reductase I: fabI. Alternatively: Decanoyl-[acp] + NADP+ <=> trans-Dec-2-enoyl-[acp] + NADPH + H+ (R04962, EC 1.3.1.10). Catalysed by enoyl-[acyl-carrier protein] reductase I: fabI.
17) Decanoyl-[acp] + Malonyl-[acyl-carrier protein] => 3-Oxododecanoyl-[acp]. Decanoyl-[acp] + Malonyl-[acyl-carrier protein] <=> 3-Oxododecanoyl-[acp] + CO2 + Acyl-carrier protein (R04963, EC 2.3.1.179, 2.3.1.41). Catalysed by 3-oxoacyl-[acyl-carrier-protein] synthase I: fabB; 3-oxoacyl-[acyl-carrier-protein] synthase II: fabF.
18) 3-Oxododecanoyl-[acp] => (3R)-3-Hydroxydodecanoyl-[acyl-carrier protein]. (3R)-3-Hydroxydodecanoyl-[acyl-carrier protein] + NADP+ <=> 3-Oxododecanoyl-[acp] + NADPH + H+ (R04964, EC 1.1.1.100). Catalysed by 3-oxoacyl-[acyl-carrier protein] reductase: fabG.
19) (3R)-3-Hydroxydodecanoyl-[acyl-carrier protein] => trans-Dodec-2-enoyl-[acp]. (3R)-3-Hydroxydodecanoyl-[acyl-carrier protein] <=> trans-Dodec-2-enoyl-[acp] + H2O (R04965, EC 4.2.1.59). Catalysed by 3-hydroxyacyl-[acyl-carrier protein] dehydratase / trans-2-decenoyl-[acyl-carrier protein] isomerase: fabA; 3-hydroxyacyl-[acyl-carrier-protein] dehydratase: fabZ.
20) trans-Dodec-2-enoyl-[acp] => Dodecanoyl-[acyl-carrier protein]. Dodecanoyl-[acyl-carrier protein] + NAD+ <=> trans-Dodec-2-enoyl-[acp] + NADH + H+ (R04724, EC 1.3.1.9). Catalysed by enoyl-[acyl-carrier protein] reductase I: fabI. Alternatively: Dodecanoyl-[acyl-carrier protein] + NADP+ <=> trans-Dodec-2-enoyl-[acp] + NADPH + H+ (R04725, EC 1.3.1.10). Catalysed by enoyl-[acyl-carrier protein] reductase I: fabI.
21) Dodecanoyl-[acyl-carrier protein] + Malonyl-[acyl-carrier protein] => 3-Oxotetradecanoyl-[acp]. Dodecanoyl-[acyl-carrier protein] + Malonyl-[acyl-carrier protein] <=> 3-Oxotetradecanoyl-[acp] + CO2 + Acyl-carrier protein (R04726, EC 2.3.1.179, 2.3.1.41). Catalysed by 3-oxoacyl-[acyl-carrier-protein] synthase I: fabB; 3-oxoacyl-[acyl-carrier-protein] synthase II: fabF.
22) 3-Oxotetradecanoyl-[acp] => (3R)-3-Hydroxytetradecanoyl-[acyl-carrier protein]. (3R)-3-Hydroxytetradecanoyl-[acyl-carrier protein] + NADP+ <=> 3-Oxotetradecanoyl-[acp] + NADPH + H+ (R04566, EC 1.1.1.100). Catalysed by 3-oxoacyl-[acyl-carrier protein] reductase: fabG.
23) (3R)-3-Hydroxytetradecanoyl-[acyl-carrier protein] => trans-Tetradec-2-enoyl-[acp]. (3R)-3-Hydroxytetradecanoyl-[acyl-carrier protein] <=> trans-Tetradec-2-enoyl-[acp] + H2O (R04568, EC 4.2.1.59). Catalysed by 3-hydroxyacyl-[acyl-carrier protein] dehydratase / trans-2-decenoyl-[acyl-carrier protein] isomerase: fabA; 3-hydroxyacyl-[acyl-carrier-protein] dehydratase: fabZ.
24) trans-Tetradec-2-enoyl-[acp] => Tetradecanoyl-[acp]. Tetradecanoyl-[acp] + NAD+ <=> trans-Tetradec-2-enoyl-[acp] + NADH + H+ (R04966, EC 1.3.1.9). Catalysed by enoyl-[acyl-carrier protein] reductase I: fabI. Alternatively: Tetradecanoyl-[acp] + NADP+ <=> trans-Tetradec-2-enoyl-[acp] + NADPH + H+ (R04967, EC 1.3.1.10). Catalysed by enoyl-[acyl-carrier protein] reductase I: fabI.
25) Tetradecanoyl-[acp] + Malonyl-[acyl-carrier protein] => 3-Oxohexadecanoyl-[acp]. Tetradecanoyl-[acp] + Malonyl-[acyl-carrier protein] <=> 3-Oxohexadecanoyl-[acp] + CO2 + Acyl-carrier protein (R04968, EC 2.3.1.179, 2.3.1.41). Catalysed by 3-oxoacyl-[acyl-carrier-protein] synthase I: fabB; 3-oxoacyl-[acyl-carrier-protein] synthase II: fabF.
26) 3-Oxohexadecanoyl-[acp] => (3R)-3-Hydroxypalmitoyl-[acyl-carrier protein]. (3R)-3-Hydroxypalmitoyl-[acyl-carrier protein] + NADP+ <=> 3-Oxohexadecanoyl-[acp] + NADPH + H+ (R04543, EC 1.1.1.100). Catalysed by 3-oxoacyl-[acyl-carrier protein] reductase: fabG.
27) (3R)-3-Hydroxypalmitoyl-[acyl-carrier protein] => trans-Hexadec-2-enoyl-[acp]. (3R)-3-Hydroxypalmitoyl-[acyl-carrier protein] <=> trans-Hexadec-2-enoyl-[acp] + H2O (R04544, EC 4.2.1.59). Catalysed by 3-hydroxyacyl-[acyl-carrier protein] dehydratase / trans-2-decenoyl-[acyl-carrier protein] isomerase: fabA; 3-hydroxyacyl-[acyl-carrier-protein] dehydratase: fabZ.
28) trans-Hexadec-2-enoyl-[acp] => Hexadecanoyl-[acp]. Hexadecanoyl-[acp] + NAD+ <=> trans-Hexadec-2-enoyl-[acp] + NADH + H+ (R04969, EC 1.3.1.9). Catalysed by enoyl-[acyl-carrier protein] reductase I: fabI. Alternatively: Hexadecanoyl-[acp] + NADP+ <=> trans-Hexadec-2-enoyl-[acp] + NADPH + H+ (R04970, EC 1.3.1.10). Catalysed by enoyl-[acyl-carrier protein] reductase I: fabI.

[Fatty acid biosynthesis, initiation (module M00082, complete in this genome)]
1) Acetyl-CoA => Malonyl-CoA. ATP + Acetyl-CoA + HCO3- <=> ADP + Orthophosphate + Malonyl-CoA (R00742, EC 6.4.1.2). Catalysed by acetyl-CoA carboxylase, biotin carboxylase subunit: accC (COSY_0959); acetyl-CoA carboxylase carboxyl transferase subunit alpha: accA (COSY_0127); acetyl-CoA carboxylase carboxyl transferase subunit beta: accD (COSY_0926); acetyl-CoA carboxylase biotin carboxyl carrier protein: accB (COSY_0958).
2) Malonyl-CoA => Malonyl-[acyl-carrier protein]. Malonyl-CoA + Acyl-carrier protein <=> CoA + Malonyl-[acyl-carrier protein] (R01626, EC 2.3.1.39). Catalysed by [acyl-carrier-protein] S-malonyltransferase: fabD (COSY_0823).
3) From the substrate of step 1: Acetyl-CoA => Acetyl-[acyl-carrier protein]. Reaction R01624. No gene is listed for this step.
4) Acetyl-[acyl-carrier protein] + Malonyl-[acyl-carrier protein] => Acetoacetyl-[acp]. Reaction R04355 (fabB, fabF), as in step 1 of module M00083.
- Alternative to steps 3-4: Acetyl-CoA + Malonyl-[acyl-carrier protein] => Acetoacetyl-[acp]. Acetyl-CoA + Malonyl-[acyl-carrier protein] <=> Acetoacetyl-[acp] + CoA + CO2 (R10707, EC 2.3.1.180). Catalysed by 3-oxoacyl-[acyl-carrier-protein] synthase III: fabH (COSY_0446).

[Further reactions]
- Hexadecanoyl-[acp] => 3-Oxostearoyl-[acp]. Hexadecanoyl-[acp] + Malonyl-[acyl-carrier protein] <=> 3-Oxostearoyl-[acp] + Acyl-carrier protein + CO2 (R07762, EC 2.3.1.179, 2.3.1.41). Catalysed by 3-oxoacyl-[acyl-carrier-protein] synthase I: fabB; 3-oxoacyl-[acyl-carrier-protein] synthase II: fabF.
- 3-Oxostearoyl-[acp] => (3R)-3-Hydroxyoctadecanoyl-[acyl-carrier protein]. 3-Oxostearoyl-[acp] + NADPH + H+ <=> (3R)-3-Hydroxyoctadecanoyl-[acyl-carrier protein] + NADP+ (R07763, EC 1.1.1.100). Catalysed by 3-oxoacyl-[acyl-carrier protein] reductase: fabG.
- (3R)-3-Hydroxyoctadecanoyl-[acyl-carrier protein] => (2E)-Octadecenoyl-[acp]. (3R)-3-Hydroxyoctadecanoyl-[acyl-carrier protein] <=> (2E)-Octadecenoyl-[acp] + H2O (R07764, EC 2.3.1.-, 4.2.1.-). Catalysed by 3-hydroxyacyl-[acyl-carrier-protein] dehydratase: fabZ.
- (2E)-Octadecenoyl-[acp] => Octadecanoyl-[acyl-carrier protein]. (2E)-Octadecenoyl-[acp] + NADH + H+ <=> Octadecanoyl-[acyl-carrier protein] + NAD+ (R07765, EC 1.3.1.9). Catalysed by enoyl-[acyl-carrier protein] reductase I: fabI.

[Modules complete in this genome]
- Fatty acid biosynthesis, initiation (M00082)
- Fatty acid biosynthesis, elongation (M00083)
